# Metabolic pathways - Flavobacterium davisii (part 2 of 2)
KEGG pathway fdv01100
Organism: Flavobacterium davisii (Prokaryotes > Bacteria > Bacteroidota > Flavobacterium)
Projected from a reference pathway through KEGG orthologs, so not all of it need apply to this organism.
Only part of this genome's gene assignments is listed here.

Further reactions:
  Glutaryl-[acp] methyl ester <=> 3-Ketopimeloyl-[acp] methyl ester. Glutaryl-[acp] methyl ester + Malonyl-[acyl-carrier protein] <=> 3-Ketopimeloyl-[acp] methyl ester + CO2 + Acyl-carrier protein (R10119, EC 2.3.1.179). Catalysed by 3-oxoacyl-[acyl-carrier-protein] synthase II: fabF.
  3-Ketopimeloyl-[acp] methyl ester <=> 3-Hydroxypimeloyl-[acp] methyl ester. 3-Ketopimeloyl-[acp] methyl ester + NADPH + H+ <=> 3-Hydroxypimeloyl-[acp] methyl ester + NADP+ (R10120, EC 1.1.1.100). Catalysed by 3-oxoacyl-[acyl-carrier protein] reductase: fabG.
  L-Tyrosine <=> Iminoglycine. L-Tyrosine + S-Adenosyl-L-methionine + Reduced acceptor <=> Iminoglycine + 4-Cresol + 5'-Deoxyadenosine + L-Methionine + Acceptor (R10246, EC 4.1.99.19). Catalysed by 2-iminoacetate synthase: thiH (JJC05_08320).
  Aminoimidazole ribotide <=> 4-Amino-2-methyl-5-(phosphooxymethyl)pyrimidine. Aminoimidazole ribotide + S-Adenosyl-L-methionine <=> 4-Amino-2-methyl-5-(phosphooxymethyl)pyrimidine + 5'-Deoxyadenosine + L-Methionine + Formate + CO (R03472, EC 4.1.99.17). Catalysed by phosphomethylpyrimidine synthase: thiC (JJC05_08345).
  Thiamin monophosphate <=> Thiamin diphosphate. ATP + Thiamin monophosphate <=> ADP + Thiamin diphosphate (R00617, EC 2.7.4.16). Catalysed by thiamine-monophosphate kinase: thiL (JJC05_07740).
  (2S,4S)-4-Hydroxy-2,3,4,5-tetrahydrodipicolinate <=> 2,3,4,5-Tetrahydrodipicolinate. 2,3,4,5-Tetrahydrodipicolinate + NAD+ + H2O <=> (2S,4S)-4-Hydroxy-2,3,4,5-tetrahydrodipicolinate + NADH + H+ (R04198, EC 1.17.1.8). Catalysed by 4-hydroxy-tetrahydrodipicolinate reductase: dapB (JJC05_13300).
  (2S,4S)-4-Hydroxy-2,3,4,5-tetrahydrodipicolinate <=> 2,3,4,5-Tetrahydrodipicolinate. 2,3,4,5-Tetrahydrodipicolinate + NADP+ + H2O <=> (2S,4S)-4-Hydroxy-2,3,4,5-tetrahydrodipicolinate + NADPH + H+ (R04199, EC 1.17.1.8). Catalysed by 4-hydroxy-tetrahydrodipicolinate reductase: dapB.
  meso-2,6-Diaminoheptanedioate <=> L-Lysine. meso-2,6-Diaminoheptanedioate <=> L-Lysine + CO2 (R00451, EC 4.1.1.20). Catalysed by diaminopimelate decarboxylase: lysA (JJC05_15435).
  O-Succinyl-L-homoserine <=> L-Cystathionine. O-Succinyl-L-homoserine + L-Cysteine <=> L-Cystathionine + Succinate (R03260, EC 2.5.1.48). Catalysed by cystathionine gamma-synthase: JJC05_06055.
  Adenosyl cobyrinate hexaamide <=> Adenosyl cobinamide. ATP + Adenosyl cobyrinate hexaamide + (R)-1-Aminopropan-2-ol <=> ADP + Orthophosphate + Adenosyl cobinamide (R07302, EC 6.3.1.10). Catalysed by adenosylcobinamide-phosphate synthase: cobD (JJC05_14955).
  Adenosyl cobyrinate hexaamide <=> Adenosyl cobinamide phosphate. Adenosyl cobyrinate hexaamide + D-1-Aminopropan-2-ol O-phosphate + ATP <=> Adenosyl cobinamide phosphate + ADP + Orthophosphate (R06529, EC 6.3.1.10). Catalysed by adenosylcobinamide-phosphate synthase: cobD.
  Dimethylbenzimidazole <=> N1-(5-Phospho-alpha-D-ribosyl)-5,6-dimethylbenzimidazole. Nicotinate D-ribonucleotide + Dimethylbenzimidazole <=> Nicotinate + N1-(5-Phospho-alpha-D-ribosyl)-5,6-dimethylbenzimidazole + H+ (R04148, EC 2.4.2.21). Catalysed by nicotinate-nucleotide--dimethylbenzimidazole phosphoribosyltransferase: cobT (JJC05_12900).
  Phenylacetic acid <=> Phenylacetyl-CoA. ATP + Phenylacetic acid + CoA <=> AMP + Diphosphate + Phenylacetyl-CoA (R02539, EC 6.2.1.30). Catalysed by phenylacetate-CoA ligase: JJC05_05420.
  Coproporphyrin III <=> Fe-coproporphyrin III. Fe-coproporphyrin III + 2 H+ <=> Coproporphyrin III + Fe2+ (R11329, EC 4.99.1.9). Catalysed by protoporphyrin/coproporphyrin ferrochelatase: hemH.
  L-Tryptophan <=> L-Formylkynurenine. L-Tryptophan + Oxygen <=> L-Formylkynurenine (R00678, EC 1.13.11.11). Catalysed by tryptophan 2,3-dioxygenase: JJC05_07375.
  3-Hydroxy-L-kynurenine <=> 3-Hydroxyanthranilate. 3-Hydroxy-L-kynurenine + H2O <=> 3-Hydroxyanthranilate + L-Alanine (R02668, EC 3.7.1.3). Catalysed by kynureninase: kynU (JJC05_11475).
  L-Leucine <=> 4-Methyl-2-oxopentanoate. L-Leucine + 2-Oxoglutarate <=> 4-Methyl-2-oxopentanoate + L-Glutamate (R01090, EC 2.6.1.42). Catalysed by branched-chain amino acid aminotransferase: JJC05_14295.
  3-Methylcrotonyl-CoA <=> 3-Methylglutaconyl-CoA. ATP + 3-Methylcrotonyl-CoA + HCO3- <=> ADP + Orthophosphate + 3-Methylglutaconyl-CoA (R04138, EC 6.4.1.4). Catalysed by 3-methylcrotonyl-CoA carboxylase beta subunit: JJC05_13845.
  D-Mannose 6-phosphate <=> D-Mannose 1-phosphate (R01818, EC 5.4.2.8). Catalysed by phosphomannomutase: glmM (JJC05_14255).
  3-Methyl-2-oxobutanoic acid <=> 2-Dehydropantoate. 5,10-Methylenetetrahydrofolate + 3-Methyl-2-oxobutanoic acid + H2O <=> Tetrahydrofolate + 2-Dehydropantoate (R01226, EC 2.1.2.11). Catalysed by 3-methyl-2-oxobutanoate hydroxymethyltransferase: panB (JJC05_15595).
  Pantetheine 4'-phosphate <=> Dephospho-CoA. ATP + Pantetheine 4'-phosphate <=> Diphosphate + Dephospho-CoA (R03035, EC 2.7.7.3). Catalysed by pantetheine-phosphate adenylyltransferase: coaD (JJC05_02415).
  7,8-Dihydroneopterin 3'-triphosphate <=> 6-Carboxy-5,6,7,8-tetrahydropterin. 7,8-Dihydroneopterin 3'-triphosphate + H2O <=> 6-Carboxy-5,6,7,8-tetrahydropterin + Acetaldehyde + Triphosphate (R09959, EC 4.1.2.50). Catalysed by 6-pyruvoyltetrahydropterin/6-carboxytetrahydropterin synthase: JJC05_10400.
  6-Carboxy-5,6,7,8-tetrahydropterin <=> 7-Carboxy-7-carbaguanine. 6-Carboxy-5,6,7,8-tetrahydropterin <=> 7-Carboxy-7-carbaguanine + Ammonia (R10002, EC 4.3.99.3). Catalysed by 7-carboxy-7-deazaguanine synthase: JJC05_11555.
  3-Dehydroquinate <=> 3-Dehydroshikimate. 3-Dehydroquinate <=> 3-Dehydroshikimate + H2O (R03084, EC 4.2.1.10). Catalysed by 3-dehydroquinate dehydratase II: aroQ (JJC05_12580).
  5-O-(1-Carboxyvinyl)-3-phosphoshikimate <=> Chorismate. 5-O-(1-Carboxyvinyl)-3-phosphoshikimate <=> Chorismate + Orthophosphate (R01714, EC 4.2.3.5). Catalysed by chorismate synthase: aroC (JJC05_01390).
  Thiamin monophosphate <=> Thiamine. Thiamin monophosphate + H2O <=> Thiamine + Orthophosphate (R02135, EC 3.1.3.100). Catalysed by ribosome biogenesis GTPase / thiamine phosphate phosphatase: rsgA (JJC05_11390).
  L-Glutamine <=> Carbamoyl phosphate. 2 ATP + L-Glutamine + HCO3- + H2O <=> 2 ADP + Orthophosphate + L-Glutamate + Carbamoyl phosphate (R00575, EC 6.3.5.5). Catalysed by carbamoyl-phosphate synthase small subunit: carA (JJC05_04305).
  Carbamoyl phosphate <=> N-Carbamoyl-L-aspartate. Carbamoyl phosphate + L-Aspartate <=> Orthophosphate + N-Carbamoyl-L-aspartate (R01397, EC 2.1.3.2). Catalysed by aspartate carbamoyltransferase catalytic subunit: JJC05_14140.
  Orotidine 5'-phosphate <=> UMP. Orotidine 5'-phosphate <=> UMP + CO2 (R00965, EC 4.1.1.23). Catalysed by orotidine-5'-phosphate decarboxylase: pyrF (JJC05_01800).
  N-Formimino-L-glutamate <=> L-Glutamate. N-Formimino-L-glutamate + H2O <=> L-Glutamate + Formamide (R02285, EC 3.5.3.8). Catalysed by formiminoglutamase: JJC05_02245.
  7,8-Dihydroneopterin 3'-triphosphate <=> 6-Pyruvoyltetrahydropterin. 7,8-Dihydroneopterin 3'-triphosphate <=> 6-Pyruvoyltetrahydropterin + Triphosphate (R04286, EC 4.2.3.12). Catalysed by 6-pyruvoyltetrahydropterin/6-carboxytetrahydropterin synthase: JJC05_10400.
  UDP-N-acetyl-alpha-D-glucosamine <=> UDP-N-acetyl-3-(1-carboxyvinyl)-D-glucosamine. Phosphoenolpyruvate + UDP-N-acetyl-alpha-D-glucosamine <=> UDP-N-acetyl-3-(1-carboxyvinyl)-D-glucosamine + Orthophosphate (R00660, EC 2.5.1.7). Catalysed by UDP-N-acetylglucosamine 1-carboxyvinyltransferase: murA (JJC05_12590).
  UDP-N-acetyl-3-(1-carboxyvinyl)-D-glucosamine <=> UDP-N-acetylmuramate. UDP-N-acetylmuramate + NAD+ <=> UDP-N-acetyl-3-(1-carboxyvinyl)-D-glucosamine + NADH + H+ (R03191, EC 1.3.1.98). Catalysed by UDP-N-acetylmuramate dehydrogenase: murB (JJC05_13240).
  UDP-N-acetyl-3-(1-carboxyvinyl)-D-glucosamine <=> UDP-N-acetylmuramate. UDP-N-acetylmuramate + NADP+ <=> UDP-N-acetyl-3-(1-carboxyvinyl)-D-glucosamine + NADPH + H+ (R03192, EC 1.3.1.98). Catalysed by UDP-N-acetylmuramate dehydrogenase: murB.
  Chorismate <=> Anthranilate. Chorismate + Ammonia <=> Anthranilate + Pyruvate + H2O (R00985, EC 4.1.3.27). Catalysed by anthranilate synthase component II: JJC05_15330.
  Chorismate <=> Anthranilate. Chorismate + L-Glutamine <=> Anthranilate + Pyruvate + L-Glutamate (R00986, EC 4.1.3.27). Catalysed by anthranilate synthase component II: JJC05_15330.
  L-Arginine <=> L-Ornithine + Urea. L-Arginine + H2O <=> L-Ornithine + Urea (R00551, EC 3.5.3.1). Catalysed by arginase: rocF (JJC05_03970).
  GTP <=> (8S)-3',8-Cyclo-7,8-dihydroguanosine 5'-triphosphate. GTP + S-Adenosyl-L-methionine + Reduced acceptor <=> (8S)-3',8-Cyclo-7,8-dihydroguanosine 5'-triphosphate + 5'-Deoxyadenosine + L-Methionine + Acceptor (R09394, EC 4.1.99.22). Catalysed by GTP 3',8-cyclase: moaA (JJC05_00430).
  8-Amino-7-(carboxyamino)nonanoate <=> Dethiobiotin. 8-Amino-7-(carboxyamino)nonanoate + ATP <=> Dethiobiotin + ADP + Orthophosphate (R12934, EC 6.3.3.3). Catalysed by dethiobiotin synthetase: bioD.
  S-Adenosyl-L-methionine <=> S-Adenosyl-L-homocysteine. S-Adenosyl-L-methionine + DNA cytosine <=> S-Adenosyl-L-homocysteine + 5-Methylcytosine in DNA (R04858, EC 2.1.1.37). Catalysed by DNA (cytosine-5)-methyltransferase 1: dcm (JJC05_03125).
  N6-(1,2-Dicarboxyethyl)-AMP <=> AMP. N6-(1,2-Dicarboxyethyl)-AMP <=> Fumarate + AMP (R01083, EC 4.3.2.2). Catalysed by adenylosuccinate lyase: purB.
  L-Arginine <=> Agmatine. L-Arginine <=> Agmatine + CO2 (R00566, EC 4.1.1.19). Catalysed by arginine decarboxylase: JJC05_14160.
  3-Deoxy-D-manno-octulosonate 8-phosphate <=> 3-Deoxy-D-manno-octulosonate. 3-Deoxy-D-manno-octulosonate 8-phosphate + H2O <=> 3-Deoxy-D-manno-octulosonate + Orthophosphate (R03350, EC 3.1.3.45). Catalysed by 3-deoxy-D-manno-octulosonate 8-phosphate phosphatase (KDO 8-P phosphatase): JJC05_03000.
  Sulfite <=> Hydrogen sulfide. Hydrogen sulfide + 3 NADP+ + 3 H2O <=> Sulfite + 3 NADPH + 3 H+ (R00858, EC 1.8.1.2). Catalysed by sulfite reductase (NADPH) flavoprotein alpha-component: JJC05_05970.
  [Protein]-S8-aminomethyldihydrolipoyllysine + Tetrahydrofolate <=> Dihydrolipoylprotein + 5,10-Methylenetetrahydrofolate + Ammonia (R04125, EC 2.1.2.10). Catalysed by glycine cleavage system T protein (aminomethyltransferase): gcvT.
  dTDP-4-oxo-6-deoxy-D-glucose <=> dTDP-4-dehydro-beta-L-rhamnose (R06514, EC 5.1.3.13). Catalysed by dTDP-4-dehydrorhamnose 3,5-epimerase: rfbC (JJC05_09235).
  dTDP-4-dehydro-beta-L-rhamnose <=> dTDP-L-rhamnose. dTDP-L-rhamnose + NADP+ <=> dTDP-4-dehydro-beta-L-rhamnose + NADPH + H+ (R02777, EC 1.1.1.133). Catalysed by dTDP-4-dehydrorhamnose reductase: rfbD (JJC05_09240).
  L-Ornithine <=> L-Glutamate 5-semialdehyde. L-Ornithine + 2-Oxoglutarate <=> L-Glutamate 5-semialdehyde + L-Glutamate (R00667, EC 2.6.1.13). Catalysed by ornithine--oxo-acid transaminase: rocD (JJC05_02705).
  3-Phospho-D-glycerate <=> 3-Phosphonooxypyruvate. 3-Phospho-D-glycerate + NAD+ <=> 3-Phosphonooxypyruvate + NADH + H+ (R01513, EC 1.1.1.95). Catalysed by D-3-phosphoglycerate dehydrogenase / 2-oxoglutarate reductase: serA (JJC05_05215).
  L-Glutamate 5-semialdehyde <=> L-Glutamate. L-Glutamate 5-semialdehyde + NADP+ + H2O <=> L-Glutamate + NADPH + H+ (R13148, EC 1.2.1.88). Catalysed by 1-pyrroline-5-carboxylate dehydrogenase: pruA (JJC05_10790).
  O-Acetyl-L-serine + Hydrogen sulfide <=> L-Cysteine. O-Acetyl-L-serine + Hydrogen sulfide <=> L-Cysteine + Acetate (R00897, EC 2.5.1.47). Catalysed by cysteine synthase: cysK (JJC05_05980).
  UDP-N-acetyl-alpha-D-glucosamine <=> UDP-N-acetyl-D-mannosamine (R00420, EC 5.1.3.14). Catalysed by UDP-N-acetylglucosamine 2-epimerase (non-hydrolysing): wecB (JJC05_03815).
  Ubiquinone + NADH + H+ => Ubiquinol + NAD+. Ubiquinone + NADH + H+ + 4 H+ <=> Ubiquinol + NAD+ + 4 H+ (R11945, EC 7.1.1.2). Catalysed by NADH-quinone oxidoreductase subunit D: JJC05_10465; NADH-quinone oxidoreductase subunit G: JJC05_10480; NADH-quinone oxidoreductase subunit H: nuoH (JJC05_10485); NADH-quinone oxidoreductase subunit I: nuoI (JJC05_10495); NADH-quinone oxidoreductase subunit K: nuoK (JJC05_10505).
  Malonyl-[acyl-carrier protein] + Hexadecanoyl-[acp] <=> 3-Oxostearoyl-[acp]. Hexadecanoyl-[acp] + Malonyl-[acyl-carrier protein] <=> 3-Oxostearoyl-[acp] + Acyl-carrier protein + CO2 (R07762, EC 2.3.1.179). Catalysed by 3-oxoacyl-[acyl-carrier-protein] synthase II: fabF.
  3-Oxostearoyl-[acp] <=> (3R)-3-Hydroxyoctadecanoyl-[acyl-carrier protein]. 3-Oxostearoyl-[acp] + NADPH + H+ <=> (3R)-3-Hydroxyoctadecanoyl-[acyl-carrier protein] + NADP+ (R07763, EC 1.1.1.100). Catalysed by 3-oxoacyl-[acyl-carrier protein] reductase: fabG.
  Fumarate <=> L-Aspartate. L-Aspartate <=> Fumarate + Ammonia (R00490, EC 4.3.1.1). Catalysed by aspartate ammonia-lyase: aspA (JJC05_12715).
  L-Glutamate <=> L-Glutamine. L-Glutamine + H2O <=> L-Glutamate + Ammonia (R00256, EC 6.3.5.5). Catalysed by carbamoyl-phosphate synthase small subunit: carA.
  2-Oxoglutaramate <=> 2-Oxoglutarate. 2-Oxoglutaramate + H2O <=> 2-Oxoglutarate + Ammonia (R00269, EC 3.5.1.3). Catalysed by omega-amidase: JJC05_07865.
  L-Glutamate <=> D-Glutamate (R00260, EC 5.1.1.3). Catalysed by glutamate racemase: murI (JJC05_06605).
  L-Glutamate <=> (S)-1-Pyrroline-5-carboxylate. (S)-1-Pyrroline-5-carboxylate + NAD+ + 2 H2O <=> L-Glutamate + NADH + H+ (R00707, EC 1.2.1.88). Catalysed by 1-pyrroline-5-carboxylate dehydrogenase: pruA.
  L-erythro-4-Hydroxyglutamate <=> L-1-Pyrroline-3-hydroxy-5-carboxylate. L-1-Pyrroline-3-hydroxy-5-carboxylate + NAD+ + 2 H2O <=> L-erythro-4-Hydroxyglutamate + NADH + H+ (R04444, EC 1.2.1.88). Catalysed by 1-pyrroline-5-carboxylate dehydrogenase: pruA.
  L-erythro-4-Hydroxyglutamate <=> L-1-Pyrroline-3-hydroxy-5-carboxylate. L-1-Pyrroline-3-hydroxy-5-carboxylate + NADP+ + 2 H2O <=> L-erythro-4-Hydroxyglutamate + NADPH + H+ (R04445, EC 1.2.1.88). Catalysed by 1-pyrroline-5-carboxylate dehydrogenase: pruA.
  L-erythro-4-Hydroxyglutamate <=> L-4-Hydroxyglutamate semialdehyde. L-erythro-4-Hydroxyglutamate + NADH + H+ <=> L-4-Hydroxyglutamate semialdehyde + NAD+ + H2O (R05051, EC 1.2.1.88). Catalysed by 1-pyrroline-5-carboxylate dehydrogenase: pruA.
  Pyruvate <=> Acetyl-CoA. Pyruvate + CoA + NAD+ <=> Acetyl-CoA + CO2 + NADH + H+ (R00209, EC 1.2.1.104). Catalysed by pyruvate dehydrogenase E1 component subunit alpha: pdhA (JJC05_11780).
  Oxaloacetate <=> L-Aspartate. L-Aspartate + H2O + Oxygen <=> Oxaloacetate + Ammonia + Hydrogen peroxide (R00357, EC 1.4.3.16). Catalysed by L-aspartate oxidase: nadB.
  Itaconate <=> Itaconyl-CoA. ATP + Itaconate + CoA <=> ADP + Orthophosphate + Itaconyl-CoA (R02404, EC 6.2.1.5). Catalysed by succinyl-CoA synthetase beta subunit: sucC.
  Guanine <=> GMP. GMP + Diphosphate <=> Guanine + 5-Phospho-alpha-D-ribose 1-diphosphate (R01229, EC 2.4.2.8). Catalysed by hypoxanthine phosphoribosyltransferase: hpt (JJC05_04765).
  Xanthine <=> Xanthosine 5'-phosphate. Xanthosine 5'-phosphate + Diphosphate <=> Xanthine + 5-Phospho-alpha-D-ribose 1-diphosphate (R02142, EC 2.4.2.8). Catalysed by hypoxanthine phosphoribosyltransferase: hpt.
  Tetrahydrofolate <=> 10-Formyltetrahydrofolate. L-Methionyl-tRNA + 10-Formyltetrahydrofolate <=> Tetrahydrofolate + N-Formylmethionyl-tRNA (R03940, EC 2.1.2.9). Catalysed by methionyl-tRNA formyltransferase: JJC05_12615.
  IMP <=> Hypoxanthine. IMP + Diphosphate <=> Hypoxanthine + 5-Phospho-alpha-D-ribose 1-diphosphate (R01132, EC 2.4.2.8). Catalysed by hypoxanthine phosphoribosyltransferase: hpt.
  Dimethylallyl diphosphate <=> tRNA containing 6-isopentenyladenosine. Dimethylallyl diphosphate + tRNA adenine <=> Diphosphate + tRNA containing 6-isopentenyladenosine (R01122, EC 2.5.1.75). Catalysed by tRNA dimethylallyltransferase: miaA (JJC05_03260).
  D-Fructose 1-phosphate <=> Glycerone phosphate. D-Fructose 1-phosphate <=> Glycerone phosphate + D-Glyceraldehyde (R02568, EC 4.1.2.13). Catalysed by fructose-bisphosphate aldolase, class II: fbaA.
  CTP <=> CMP. CTP + H2O <=> CMP + Diphosphate (R00515, EC 3.6.1.-). Catalysed by nucleoside triphosphate pyrophosphatase: maf (JJC05_03010).
  Cytidine <=> Uridine. Cytidine + H2O <=> Uridine + Ammonia (R01878, EC 3.5.4.5). Catalysed by cytidine deaminase: cdd (JJC05_11775).
  CMP <=> Cytidine. ATP + Cytidine <=> ADP + CMP (R00513, EC 2.7.1.48). Catalysed by uridine kinase: udk (JJC05_03075).
  CMP <=> Cytidine. UTP + Cytidine <=> UDP + CMP (R00516). Catalysed by uridine kinase: udk.
  CMP <=> Cytidine. GTP + Cytidine <=> GDP + CMP (R00517, EC 2.7.1.48). Catalysed by uridine kinase: udk.
  CMP <=> Cytidine. dATP + Cytidine <=> dADP + CMP (R01548). Catalysed by uridine kinase: udk.
  CMP <=> Cytidine. dGTP + Cytidine <=> dGDP + CMP (R02091). Catalysed by uridine kinase: udk.
  CMP <=> Cytidine. dCTP + Cytidine <=> dCDP + CMP (R02371). Catalysed by uridine kinase: udk.
  CMP <=> Cytidine. dUTP + Cytidine <=> dUDP + CMP (R02372). Catalysed by uridine kinase: udk.
  L-Serine <=> 5,10-Methylenetetrahydromethanopterin. L-Serine + 5,6,7,8-Tetrahydromethanopterin <=> 5,10-Methylenetetrahydromethanopterin + Glycine + H2O (R09099, EC 2.1.2.1). Catalysed by glycine hydroxymethyltransferase: JJC05_01395.
  Uroporphyrinogen I <=> Coproporphyrinogen I. Uroporphyrinogen I <=> Coproporphyrinogen I + 4 CO2 (R04972, EC 4.1.1.37). Catalysed by uroporphyrinogen decarboxylase: hemE.
  UMP <=> UTP. UTP + H2O <=> UMP + Diphosphate (R00662, EC 3.6.1.-). Catalysed by nucleoside triphosphate pyrophosphatase: maf.
  UMP <=> Uracil. UMP + Diphosphate <=> Uracil + 5-Phospho-alpha-D-ribose 1-diphosphate (R00966, EC 2.4.2.9). Catalysed by uracil phosphoribosyltransferase: upp (JJC05_09280).
  UMP <=> Uridine. UTP + Uridine <=> UDP + UMP (R00967). Catalysed by uridine kinase: udk.
  UMP <=> Uridine. GTP + Uridine <=> GDP + UMP (R00968, EC 2.7.1.48). Catalysed by uridine kinase: udk.
  UMP <=> Uridine. ITP + Uridine <=> IDP + UMP (R00970). Catalysed by uridine kinase: udk.
  UMP <=> Uridine. dGTP + Uridine <=> dGDP + UMP (R01880). Catalysed by uridine kinase: udk.
  UMP <=> Uridine. dTTP + Uridine <=> dTDP + UMP (R02097). Catalysed by uridine kinase: udk.
  UMP <=> Uridine. dCTP + Uridine <=> dCDP + UMP (R02327). Catalysed by uridine kinase: udk.
  UMP <=> Uridine. dUTP + Uridine <=> dUDP + UMP (R02332). Catalysed by uridine kinase: udk.
  Thiamin diphosphate <=> Thiamin monophosphate. Thiamin diphosphate + H2O <=> Thiamin monophosphate + Orthophosphate (R00615, EC 3.6.1.-). Catalysed by ribosome biogenesis GTPase / thiamine phosphate phosphatase: rsgA.
  O-Succinyl-L-homoserine <=> 2-Oxobutanoate. O-Succinyl-L-homoserine + H2O <=> 2-Oxobutanoate + Succinate + Ammonia (R00999, EC 2.5.1.48). Catalysed by cystathionine gamma-synthase: JJC05_06055.
  O-Succinyl-L-homoserine <=> L-Homocysteine. O-Succinyl-L-homoserine + Hydrogen sulfide <=> L-Homocysteine + Succinate (R01288, EC 2.5.1.48). Catalysed by cystathionine gamma-synthase: JJC05_06055.
  L-Formylkynurenine <=> Formylanthranilate. L-Formylkynurenine + H2O <=> Formylanthranilate + L-Alanine (R03936, EC 3.7.1.3). Catalysed by kynureninase: kynU.
  Anthranilate <=> L-Kynurenine. L-Kynurenine + H2O <=> Anthranilate + L-Alanine (R00987, EC 3.7.1.3). Catalysed by kynureninase: kynU.
  3-Hydroxyanthranilate <=> Cinnavalininate. 2 3-Hydroxyanthranilate + 4 Oxygen <=> Cinnavalininate + 2 Superoxide + 2 Hydrogen peroxide + 2 H+ (R02670, EC 1.11.1.6). Catalysed by catalase: JJC05_00610.
  dGDP <=> dGMP. ATP + dGMP <=> ADP + dGDP (R02090, EC 2.7.4.8). Catalysed by guanylate kinase: gmk.
  O-Phospho-L-serine <=> L-Cysteine. O-Phospho-L-serine + Hydrogen sulfide <=> L-Cysteine + Orthophosphate (R07274, EC 2.5.1.47). Catalysed by cysteine synthase: cysK.
  dTTP <=> dTMP. dTTP + H2O <=> dTMP + Diphosphate (R11323, EC 3.6.1.-). Catalysed by nucleoside triphosphate pyrophosphatase: maf.
  7,8-Diaminononanoate <=> 8-Amino-7-(carboxyamino)nonanoate. 7,8-Diaminononanoate + CO2 <=> 8-Amino-7-(carboxyamino)nonanoate (R12933, EC 6.3.3.3). Catalysed by dethiobiotin synthetase: bioD.
  Reduced FMN <=> Dimethylbenzimidazole. Reduced FMN + Oxygen <=> Dimethylbenzimidazole + D-Erythrose 4-phosphate + H2O (R09083, EC 1.13.11.79). Catalysed by 5,6-dimethylbenzimidazole synthase: bluB (JJC05_15015).
  L-Glutamate 5-semialdehyde <=> L-Glutamate. L-Glutamate 5-semialdehyde + NAD+ + H2O <=> L-Glutamate + NADH + H+ (R00245, EC 1.2.1.88). Catalysed by 1-pyrroline-5-carboxylate dehydrogenase: pruA.
  sn-Glycerol 3-phosphate <=> Glycerone phosphate. sn-Glycerol 3-phosphate + NAD+ <=> Glycerone phosphate + NADH + H+ (R00842, EC 1.1.1.94). Catalysed by glycerol-3-phosphate dehydrogenase (NAD(P)+): JJC05_09905.
  sn-Glycerol 3-phosphate <=> Glycerone phosphate. sn-Glycerol 3-phosphate + NADP+ <=> Glycerone phosphate + NADPH + H+ (R00844, EC 1.1.1.94). Catalysed by glycerol-3-phosphate dehydrogenase (NAD(P)+): JJC05_09905.
  N-Acetyl-D-glucosamine 6-phosphate <=> N-Acetylmuramic acid 6-phosphate. (R)-Lactate + N-Acetyl-D-glucosamine 6-phosphate <=> N-Acetylmuramic acid 6-phosphate + H2O (R08555, EC 4.2.1.126). Catalysed by N-acetylmuramic acid 6-phosphate etherase: murQ (JJC05_02460).
  Glutathione disulfide <=> Glutathione. Hydrogen peroxide + 2 Glutathione <=> Glutathione disulfide + 2 H2O (R00274, EC 1.11.1.9). Catalysed by glutathione peroxidase: JJC05_02975.
  L-Asparagine <=> L-Aspartate. ATP + L-Aspartate + L-Glutamine + H2O <=> AMP + Diphosphate + L-Asparagine + L-Glutamate (R00578, EC 6.3.5.4). Catalysed by asparagine synthase (glutamine-hydrolysing): asnB (JJC05_02355).
  2-Oxosuccinamate <=> Oxaloacetate. 2-Oxosuccinamate + H2O <=> Oxaloacetate + Ammonia (R00348, EC 3.5.1.3). Catalysed by omega-amidase: JJC05_07865.
  O-Acetyl-L-homoserine <=> L-Homocysteine. O-Acetyl-L-homoserine + Thiosulfate + Thioredoxin + H+ <=> L-Homocysteine + Sulfite + Thioredoxin disulfide + Acetate (R02026). Catalysed by cystathionine gamma-synthase: JJC05_06055.
  Nicotinamide D-ribonucleotide <=> NAD+. ATP + Nicotinamide D-ribonucleotide <=> Diphosphate + NAD+ (R00137, EC 2.7.7.18). Catalysed by nicotinate-nucleotide adenylyltransferase: JJC05_09835.
  Deoxycytidine <=> Deoxyuridine. Deoxycytidine + H2O <=> Deoxyuridine + Ammonia (R02485, EC 3.5.4.5). Catalysed by cytidine deaminase: cdd.
  2-Deoxy-D-ribose 5-phosphate <=> D-Glyceraldehyde 3-phosphate. 2-Deoxy-D-ribose 5-phosphate <=> D-Glyceraldehyde 3-phosphate + Acetaldehyde (R01066, EC 4.1.2.4). Catalysed by deoxyribose-phosphate aldolase: deoC (JJC05_06765).
  3-Oxoacyl-[acyl-carrier protein] <=> (3R)-3-Hydroxyacyl-[acyl-carrier protein]. (3R)-3-Hydroxyacyl-[acyl-carrier protein] + NADP+ <=> 3-Oxoacyl-[acyl-carrier protein] + NADPH + H+ (R02767, EC 1.1.1.100). Catalysed by 3-oxoacyl-[acyl-carrier protein] reductase: fabG.
  O-Acetyl-L-homoserine <=> L-Cystathionine. O-Acetyl-L-homoserine + L-Cysteine <=> L-Cystathionine + Acetate (R03217, EC 2.5.1.48). Catalysed by cystathionine gamma-synthase: JJC05_06055.
  Carbamate <=> Carbamoyl phosphate. ATP + Carbamate <=> ADP + Carbamoyl phosphate (R01395, EC 6.3.5.5). Catalysed by carbamoyl-phosphate synthase small subunit: carA.
  D-Allose 6-phosphate <=> D-Allulose 6-phosphate (R09030, EC 5.3.1.6). Catalysed by ribose 5-phosphate isomerase B: rpiB.
  Glutaminyl-tRNA <=> L-Glutamine. ATP + L-Glutamine + tRNA(Gln) <=> AMP + Diphosphate + Glutaminyl-tRNA (R03652, EC 6.1.1.18). Catalysed by glutaminyl-tRNA synthetase: JJC05_08605.
  L-Selenocysteine <=> L-Selenocystathionine. O-Phosphorylhomoserine + L-Selenocysteine <=> L-Selenocystathionine + Orthophosphate (R04944, EC 2.5.1.48). Catalysed by cystathionine gamma-synthase: JJC05_06055.
  L-Selenocysteine <=> L-Selenocystathionine. O-Succinyl-L-homoserine + L-Selenocysteine <=> L-Selenocystathionine + Succinate (R04946, EC 2.5.1.48). Catalysed by cystathionine gamma-synthase: JJC05_06055.
  (S)-2-Aminobutanoate <=> 2-Oxobutanoate. (S)-2-Aminobutanoate + 2-Oxoglutarate <=> 2-Oxobutanoate + L-Glutamate (R10991, EC 2.6.1.42). Catalysed by branched-chain amino acid aminotransferase: JJC05_14295.
  Acyl-[acyl-carrier protein] + Malonyl-[acyl-carrier protein] <=> 3-Oxoacyl-[acyl-carrier protein] + CO2 + Acyl-carrier protein (R02768, EC 2.3.1.179). Catalysed by 3-oxoacyl-[acyl-carrier-protein] synthase II: fabF.

Other genes on the map:
  atpH (JJC05_09465): F-type H+-transporting ATPase subunit delta [K02113]
  mtgA (JJC05_08265): peptidoglycan glycosyltransferase [K03814; EC 2.4.99.28]

Modules complete in this genome:
  Histidine degradation, histidine => N-formiminoglutamate => glutamate (M00045)
  Pentose phosphate pathway, non-oxidative phase, fructose-6P => ribose-5P (M00007)
  Fatty acid biosynthesis, elongation (M00083)
  Lipoic acid biosynthesis, plants and bacteria, octanoyl-ACP => dihydrolipoyl-E2/H (M00881)
